Model Exported from COBRA Toolbox (emilpaulitz/PCM): MetaCyc:uracil degradation I (reductive)
Organism: an organism or community that the file does not name
5 reactions and 1 gene.

reaction | equation | compartment | EC | gene rule | PMID
R00905: 3-ureidopropanoate amidohydrolase | H2O, water + H+, proton + 3-Ureidopropionate + 0.44804 prot_standard => beta-Alanine + CO2, carbon dioxide + Ammonia | chloroplast | 3.5.1.6 | - | -
R00978: 5,6-Dihydrouracil:NADP+ oxidoreductase | NADP+ + 5,6-Dihydrouracil + 32.5326 prot_Q9LVI9 => NADPH + H+, proton + Uracil | chloroplast | 1.3.1.2 | At3g17810 | -
R00978_REV: 5,6-Dihydrouracil:NADP+ oxidoreductase (reversible) | NADPH + H+, proton + Uracil + 8.13316 prot_Q9LVI9 => NADP+ + 5,6-Dihydrouracil | chloroplast | 1.3.1.2 | At3g17810 | -
R02269: 5,6-dihydrouracil amidohydrolase | H2O, water + 5,6-Dihydrouracil + 0.44804 prot_standard => 3-Ureidopropionate | chloroplast | 3.5.2.2 | - | -
R02269_REV: 5,6-dihydrouracil amidohydrolase (reversible) | 3-Ureidopropionate + 0.44804 prot_standard => H2O, water + 5,6-Dihydrouracil | chloroplast | 3.5.2.2 | - | -